One subsystem of pair4_20-220REF (csiro/PLUM), a genome-scale metabolic model of Pseudomonas aeruginosa PAO1: 3 reactions.
The model file names no subsystems; reactions are grouped by the subsystem or pathway that their identifiers have in BiGG, VMH, KEGG or MetaCyc, so a group may be only a fragment of its pathway.

1. BIOMASS_PROTEIN_1
   0.423632 L-Alanyl-tRNA(Ala) + 0.0918089 L-Arginyl-tRNA(Arg) + 0.197582 L-Asparaginyl-tRNA(Asn) + 0.218521 L-Aspartyl-tRNA(Asp) + 0.0209808 L-Cysteinyl-tRNA(Cys) + 0.12695 L-Glutaminyl-tRNA(Gln) + 0.236004 L-Glutamyl-tRNA(Glu) + 0.0602471 L-Histidyl-tRNA(His) + 0.265789 L-Isoleucyl-tRNA(Ile) + 0.233693 L-Lysine-tRNA (Lys) + 0.0760398 L-Methionyl-tRNA (Met) + 0.11429 L-Phenylalanyl-tRNA(Phe) + 0.149975 L-Prolyl-tRNA(Pro) + 0.255602 L-Seryl-tRNA(Ser) + 0.217279 L-Threonyl-tRNA(Thr) + 0.0153399 L-Tryptophanyl-tRNA(Trp) + 0.0762944 L-Tyrosyl-tRNA(Tyr) + 0.286922 L-Valyl-tRNA(Val) + 0.489884 Glycyl-tRNA(Gly) + 0.296138 L-Leucyl-tRNA(Leu) -> 1gPROTEIN2 + 0.423632 TRNA(Ala) + 0.0918089 TRNA(Arg) + 0.197582 TRNA Asn C10H17O10PR2 + 0.218521 TRNA(Asp) + 0.0209808 TRNA(Cys) + 0.362954 TRNA (Glu) + 0.0602471 TRNA(His) + 0.265789 TRNA(Ile) + 0.233693 TRNA(Lys) + 0.0760398 TRNA(Met) + 0.11429 TRNA(Phe) + 0.149975 TRNA(Pro) + 0.255602 TRNA(Ser) + 0.217279 TRNA(Thr) + 0.0153399 TRNA(Trp) + 0.0762944 TRNA(Tyr) + 0.286922 TRNA(Val) + 0.489884 TRNA(Gly) + 0.296138 TRNA(Leu)  (cytosol)

2. B subtilis biomass  demand
   0.000367 10-Formyltetrahydrofolate + 0.193021 L-Arginine + 0.147987 L-Asparagine + 0.003205 Calcium + 5e-06 Cardiolipin B subtilis C7172H13744O1700P200 + 0.00011 Diglucosyl 1 2 diacylglycerol C4636H8672O1500 + 0.022982 DATP C10H12N5O12P3 + 0.01738 DCTP C9H12N3O13P3 + 0.017398 DGTP C10H12N5O13P3 + 0.00345 Iron (Fe3+) + 0.000503 GMP C10H12N5O8P + 0.003624 Glycerol teichoic acid n45 unlinked unsubstituted C151H297N2O238P46 + 0.002347 Glycerol teichoic acid n45 unlinked D ala substituted C286H612N47O328P46 + 0.001819 Glycerol teichoic acid n45 unlinked glucose substituted C421H749N2O464P46 + 0.081739 L-Histidine + 0.706312 Potassium + 7e-06 Lipoteichoic acid n24 linked glucose substituted C26236H47072O25500P2400 + 6e-06 Lipoteichoic acid n24 linked N acetyl D glucosamine C31036H54272N2400O25500P2400 + 1.8e-05 Lipoteichoic acid n24 linked D alanine substituted C19036H39872N2400O18300P2400 + 1.5e-05 Lipoteichoic acid n24 linked unsubstituted C11836H23072O13500P2400 + 2.2e-05 Lysylphophatidylglycerol C4336H8572N200O1100P100 + 8.6e-05 Monoglucosyl 1 2 diacylglycerol C4036H7672O1000 + 0.101714 Magnesium + 0.000266 Menaquinol 7 C46H66O2 + 0.101817 Peptidoglycan subunit of Bacillus subtilis C40H62N8O21 + 0.000176 Phosphatidylglycerol B subtils C3736H7272O1000P100 + 0.00056 Phosphatidylethanolamine B subtilis C3636H7172N100O800P100 + 6.6e-05 Triglucosyl 1 2 diacylglycerol C5236H9672O2000 + 0.003112 Minor teichoic acid acetylgalactosamine glucose phosphate n30 C420H750N30O420P30 + 0.186317 L-Threonine + 0.054336 L-Tryptophan + 0.306734 L-Valine + 0.266902 L-Alanine + 0.00467 AMP + 0.148014 L-Aspartate + 105.053 ATP + 0.000251 CDP C9H12N3O11P2 + 0.001042 CMP C9H12N3O8P + 0.038902 CTP C9H12N3O14P3 + 0.05699 L-Cysteine + 0.022899 DTTP C10H13N2O14P3 + 0.00018 GDP C10H12N5O11P2 + 0.260335 L-Glutamine + 0.260378 L-Glutamate + 0.408288 Glycine + 0.062667 GTP C10H12N5O14P3 + 105 H2O + 0.269905 L-Isoleucine + 0.346445 L-Leucine + 0.323093 L-Lysine + 0.113326 L-Methionine + 0.016164 NAD+ + 0.000934 NADP+ + 0.000216 NADPH + 0.175939 L-Phenylalanine + 0.000918 Diphosphate + 0.160642 L-Proline + 0.216213 L-Serine + 0.110824 L-Tyrosine + 0.041501 UTP C9H11N2O15P3 -> 104.997 ADP + 105 H+ + 104.986 Phosphate  (cytosol)

3. Biomass equation LLA specific
   0.0064 Polysaccharide units Lactis specific + 0.00074 DNA composition lactis specific + 0.00015 Lipoteichoic acid n16 with 0 38 ala and 062 gal + 0.119 Peptidoglycan + 0.004201 Protein for biomass lactis specific v3 + 0.00329 RNA biosynthesis lactis + 0.000138 Cardiolipin lactis specific + 9.6e-05 Diglucosyl 1 2 diacylglycerol + 1.3e-05 1 lysyl phosphatidyl glycerol lactis specific + 1.3e-05 Monoglucosyl 1 2 diacylglycerol + 6.1e-05 Phospatidylglycerol Lactis specific + 39.4 ATP + 0.0002 CoA + 39.4 H2O + 0.002 NAD+ + 1e-05 5,6,7,8-Tetrahydrofolate + 1e-05 Thiamine diphosphate + 0.0002 Undecaprenyl diphosphate -> 39.4 ADP + 39.4 H+ + 39.4 Phosphate  (cytosol)

Subsystem: Biomass and maintenance functions